# Cardiolipin Biosynthesis CL(16:0/18:3(9Z,12Z,15Z)/20:4(5Z,8Z,11Z,14Z)/20:4(8Z,11Z,14Z,17Z)) (SMP0083857, PW084875)

Organism: Caenorhabditis elegans
Category: Metabolic

## Summary
Cardiolipin (CL) is an important component of the inner mitochondrial membrane where it constitutes about 20% of the total lipid composition. It is essential for the optimal function of numerous enzymes that are involved in mitochondrial energy metabolism (Wikipedia). Cardiolipin biosynthesis occurs mainly in the mitochondria, but there also exists an alternative synthesis route for CDP-diacylglycerol that takes place in the endoplasmic reticulum. This second route may supplement this pathway. All membrane-localized enzymes are coloured dark green in the image. First, dihydroxyacetone phosphate (or glycerone phosphate) from glycolysis is used by the cytosolic enzyme glycerol-3-phosphate dehydrogenase [NAD(+)] to synthesize sn-glycerol 3-phosphate. Second, the mitochondrial outer membrane enzyme glycerol-3-phosphate acyltransferase esterifies an acyl-group to the sn-1 position of sn-glycerol 3-phosphate to form 1-acyl-sn-glycerol 3-phosphate (lysophosphatidic acid or LPA). Third, the enzyme 1-acyl-sn-glycerol-3-phosphate acyltransferase converts LPA into phosphatidic acid (PA or 1,2-diacyl-sn-glycerol 3-phosphate) by esterifying an acyl-group to the sn-2 position of the glycerol backbone. PA is then transferred to the inner mitochondrial membrane to continue cardiolipin synthesis. Fourth, magnesium-dependent phosphatidate cytidylyltransferase catalyzes the conversion of PA into CDP-diacylglycerol. Fifth, CDP-diacylglycerol--glycerol-3-phosphate 3-phosphatidyltransferase synthesizes phosphatidylglycerophosphate (PGP). Sixth, phosphatidylglycerophosphatase and protein-tyrosine phosphatase dephosphorylates PGP to form phosphatidylglycerol (PG). Last, cardiolipin synthase catalyzes the synthesis of cardiolipin by transferring a phosphatidyl group from a second CDP-diacylglycerol to PG.

## Steps
1. NADH + Dihydroxyacetone phosphate + Hydrogen Ion => NAD + Glycerol 3-phosphate; catalyst: Glycerol-3-phosphate dehydrogenase [NAD(+)], cytoplasmic (gpdh-2)
2. Palmityl-CoA + Glycerol 3-phosphate => Coenzyme A + LPA(16:0/0:0); catalyst: Probable glycerol-3-phosphate acyltransferase, mitochondrial (acl-6)
3. alpha-Linolenoyl-CoA + LPA(16:0/0:0) => Coenzyme A + PA(16:0/18:3(9Z,12Z,15Z)); catalyst: Putative 1-acyl-sn-glycerol-3-phosphate acyltransferase acl-1 (acl-1)
4. Transport: PA(16:0/18:3(9Z,12Z,15Z)) [Mitochondrial Outer Membrane] => PA(16:0/18:3(9Z,12Z,15Z)) [Mitochondrial Inner Membrane]
5. PA(16:0/18:3(9Z,12Z,15Z)) + Cytidine triphosphate => CDP-DG(16:0/18:3(9Z,12Z,15Z)) + Pyrophosphate; catalyst: Phosphatidate cytidylyltransferase (cdgs-1); EC 2.7.7.41
6. CDP-DG(16:0/18:3(9Z,12Z,15Z)) + Glycerol 3-phosphate => Cytidine monophosphate + PGP(16:0/18:3(9Z,12Z,15Z)); catalyst: CDP-diacylglycerol--glycerol-3-phosphate 3-phosphatidyltransferase (pgs-1); EC 2.7.8.5
7. Water + PGP(16:0/18:3(9Z,12Z,15Z)) => PG(16:0/18:3(9Z,12Z,15Z)) + Phosphate; catalyst: Uncharacterized protein (F13D11.3)
8. PG(16:0/18:3(9Z,12Z,15Z)) + CDP-DG(20:4(5Z,8Z,11Z,14Z)/20:4(8Z,11Z,14Z,17Z)) => Cytidine monophosphate + CL(16:0/18:3(9Z,12Z,15Z)/20:4(5Z,8Z,11Z,14Z)/20:4(8Z,11Z,14Z,17Z)); catalyst: Probable cardiolipin synthase (CMP-forming) (crls-1)

## Linked pathways
Glycolysis via Dihydroxyacetone phosphate

## Proteins
Probable glycerol-3-phosphate dehydrogenase 2 (gpdh-2, P34517); Probable cardiolipin synthase (CMP-forming) (crls-1, O01916); Uncharacterized protein (F13D11.3, Q19388); CDP-diacylglycerol--glycerol-3-phosphate 3-phosphatidyltransferase (pgs-1, Q9BL79); Phosphatidate cytidylyltransferase (cdgs-1, P53439); Putative 1-acyl-sn-glycerol-3-phosphate acyltransferase acl-1 (acl-1, Q93841); Probable glycerol-3-phosphate acyltransferase, mitochondrial (acl-6, Q22949)

## Metabolites
CDP-DG(16:0/18:3(9Z,12Z,15Z)); CDP-DG(20:4(5Z,8Z,11Z,14Z)/20:4(8Z,11Z,14Z,17Z)); CL(16:0/18:3(9Z,12Z,15Z)/20:4(5Z,8Z,11Z,14Z)/20:4(8Z,11Z,14Z,17Z)); Coenzyme A; Cytidine monophosphate; Cytidine triphosphate; Dihydroxyacetone phosphate; Glycerol 3-phosphate; Hydrogen Ion; LPA(16:0/0:0); NAD; NADH; PA(16:0/18:3(9Z,12Z,15Z)); PG(16:0/18:3(9Z,12Z,15Z)); PGP(16:0/18:3(9Z,12Z,15Z)); Palmityl-CoA; Phosphate; Pyrophosphate; Water; alpha-Linolenoyl-CoA